# De Novo Triacylglycerol Biosynthesis TG(18:0/18:3(9Z,12Z,15Z)/24:0) (SMP0018722, PW019597)

Organism: Homo sapiens
Category: Metabolic

## Description
A triglyceride (TG, triacylglycerol, TAG, or triacylglyceride) is an ester derived from glycerol and three fatty acids. Triglycerides are the main constituents of body fat in humans and other animals, as well as vegetable fat. They are also present in the blood to enable the bidirectional transference of adipose fat and blood glucose from the liver, and are a major component of human skin oils. (Wikipedia) De novo biosynthesis of triglycerides is also known as the phosphatidic acid pathway, and it is mainly associated with the liver and adipose tissue. All membrane-localized enzymes are coloured dark green in the image. First, dihydroxyacetone phosphate (or glycerone phosphate) from glycolysis is used by the cytosolic enzyme glycerol-3-phosphate dehydrogenase [NAD(+)] to synthesize sn-glycerol 3-phosphate. Second, the mitochondrial outer membrane enzyme glycerol-3-phosphate acyltransferase esterifies an acyl-group to the sn-1 position of sn-glycerol 3-phosphate to form 1-acyl-sn-glycerol 3-phosphate (lysophosphatidic acid or LPA). The next three steps are localized to the endoplasmic reticulum membrane. The enzyme 1-acyl-sn-glycerol-3-phosphate acyltransferase converts LPA into phosphatidic acid (1,2-diacyl-sn-glycerol 3-phosphate) by esterifying an acyl-group to the sn-2 position of the glycerol backbone. Next, magnesium-dependent phosphatidate phosphatase catalyzes the conversion of phosphatidic acid into diacylglycerol. Last, the enzyme diacylglycerol O-acyltransferase synthesizes triacylglycerol from diacylglycerol and a fatty acyl-CoA.

## Proteins
Glycerol-3-phosphate acyltransferase 1, mitochondrial (GPAM, Q9HCL2); Glycerol-3-phosphate dehydrogenase [NAD(+)], cytoplasmic (GPD1, P21695); 1-acyl-sn-glycerol-3-phosphate acyltransferase alpha (AGPAT1, Q99943); Diacylglycerol O-acyltransferase 1 (DGAT1, O75907); Phosphatidate phosphatase LPIN1 (LPIN1, Q14693)

## Metabolites
Coenzyme A; DG(18:0/18:3(9Z,12Z,15Z)/0:0); Dihydroxyacetone phosphate; Glycerol 3-phosphate; Hydrogen Ion; LPA(18:0/0:0); NAD; NADH; PA(18:0/18:3(9Z,12Z,15Z)); Phosphate; Stearoyl-CoA; TG(18:0/18:3(9Z,12Z,15Z)/24:0); Tetracosanoyl-CoA; Water; alpha-Linolenoyl-CoA

## Steps
1. NADH + Dihydroxyacetone phosphate + Hydrogen Ion => NAD + Glycerol 3-phosphate; catalysed by Glycerol-3-phosphate dehydrogenase [NAD(+)], cytoplasmic (GPD1)
2. Stearoyl-CoA + Glycerol 3-phosphate => Coenzyme A + LPA(18:0/0:0); catalysed by Glycerol-3-phosphate acyltransferase 1, mitochondrial (GPAM)
3. LPA(18:0/0:0) + alpha-Linolenoyl-CoA => Coenzyme A + PA(18:0/18:3(9Z,12Z,15Z)); catalysed by 1-acyl-sn-glycerol-3-phosphate acyltransferase alpha (AGPAT1)
4. PA(18:0/18:3(9Z,12Z,15Z)) + Water => DG(18:0/18:3(9Z,12Z,15Z)/0:0) + Phosphate; catalysed by Phosphatidate phosphatase LPIN1 (LPIN1)
5. Tetracosanoyl-CoA + DG(18:0/18:3(9Z,12Z,15Z)/0:0) => Coenzyme A + TG(18:0/18:3(9Z,12Z,15Z)/24:0); catalysed by Diacylglycerol O-acyltransferase 1 (DGAT1)

## Linked pathways
Glycolysis via Dihydroxyacetone phosphate

## References
PMID 18238778, PMID 21873652, PMID 16214399, PMID 8944226, PMID 24549054, PMID 7772607, PMID 14702039, PMID 17974005